fatty acid elongation -- saturated in an organism or community that the file does not name
Subsystem of Ectocarpus_Saccharina_orthofinder (natJimenez/eukaryo_methods), a genome-scale metabolic model of an organism or community that the file does not name. It holds 5 reactions and 18 genes.

- a (3R)-3-hydroxyacyl-[acyl-carrier protein] → a trans-2-enoyl-[acyl-carrier protein] + H2O in the cytosol. fatty acid synthase, encoded by (CBJ32396.1) or (CBN77155.1) or (CBJ26764.1) or (CBJ30679.1) or (CBN78054.1) or (CBN77814.1) or (CBJ30182.1) or (CBN73964.1) or (CBJ26568.1) or (CBN77121.1) or (CBN74809.1) or (CBJ32128.1) or (CBN74023.1) or (CBN76919.1) or (CBJ48414.1).
- a trans-2-enoyl-[acyl-carrier protein] + H+ + NADH → a 2,3,4-saturated fatty acyl-[acp] + NAD+ in the cytosol. 2,3,4-saturated-fatty-acid-[acp] reductase, encoded by (CBN77155.1) or (CBJ30182.1).
- a 2,3,4-saturated fatty acyl-[acp] + H+ + a malonyl-[acp] → a 3-oxoacyl-[acp] + CO2 + a holo-[acyl-carrier protein] in the cytosol. fatty acid synthase, encoded by (CBN77814.1) or (CBN77121.1) or (CBN77813.1) or (CBN76727.1) or (CBJ32396.1) or (CBN77155.1) or (CBN76919.1) or (CBJ26764.1) or (CBJ30679.1) or (CBJ30182.1) or (CBJ26568.1) or (CBN74809.1) or (CBN73964.1) or (CBJ48414.1) or (CBN74023.1) or (CBN78054.1).
- a 3-oxoacyl-[acp] + NADPH + H+ → a (3R)-3-hydroxyacyl-[acyl-carrier protein] + NADP+ in the cytosol. fatty acid synthase, encoded by (CBJ32396.1) or (CBN77155.1) or (CBJ26764.1) or (CBJ30679.1) or (CBJ26568.1) or (CBJ30182.1) or (CBN73964.1) or (CBN77121.1) or (CBN74809.1) or (CBJ48414.1) or (CBN74023.1) or (CBN78841.1) or (CBN76919.1) or (CBN77814.1) or (CBN78054.1).
- NADPH + a trans-2-enoyl-[acyl-carrier protein] + H+ → NADP+ + a 2,3,4-saturated fatty acyl-[acp] in the cytosol. 2,3,4-saturated fatty acyl-[acp] dehydrogenase, encoded by (CBJ32396.1) or (CBN77155.1) or (CBN76919.1) or (CBJ26764.1) or (CBJ30679.1) or (CBN78054.1) or (CBJ26568.1) or (CBJ30182.1) or (CBN74809.1) or (CBN77121.1) or (CBN73964.1) or (CBJ48414.1) or (CBN74023.1) or (CBN77814.1).

Genes: CBJ32396.1, CBN77155.1, CBJ26764.1, CBJ30679.1, CBN78054.1, CBN77814.1, CBJ30182.1, CBN73964.1, CBJ26568.1, CBN77121.1, CBN74809.1, CBJ32128.1, CBN74023.1, CBN76919.1, CBJ48414.1, CBN78841.1, CBN77813.1, CBN76727.1